One subsystem of E_coli_CFT073 (behzadk/ParaGEM), a genome-scale metabolic model of an organism or community that the file does not name: 14 reactions and 16 genes.
The model file names no subsystems; reactions are grouped by the subsystem or pathway that their identifiers have in BiGG, VMH, KEGG or MetaCyc, so a group may be only a fragment of its pathway.

1. Homoserine O-succinyltransferase, EC 2.3.1.46
   L-Homoserine + Succinyl-CoA -> CoA + O-Succinyl-L-homoserine  (cytosol)
   Genes: AAN83396_1

2. O-succinylhomoserine lyase (L-cysteine), EC 2.5.1.48
   L-Cysteine + O-Succinyl-L-homoserine -> L-Cystathionine + H+ + Succinate  (cytosol)
   Genes: AAN83320_1

3. Cystathionine b-lyase, EC 4.4.1.8
   L-Cystathionine + H2O -> L-Homocysteine + Ammonium + Pyruvate  (cytosol)
   Genes: AAN80474_1 or AAN81852_1 or AAN82186_1

4. Methionine synthase, EC 2.1.1.13
   5-Methyltetrahydrofolate + L-Homocysteine -> H+ + L-Methionine + 5,6,7,8-Tetrahydrofolate  (cytosol)
   Genes: AAN83184_1 or AAN83402_1

5. Methionine adenosyltransferase, EC 2.5.1.6
   ATP + H2O + L-Methionine -> S-Adenosyl-L-methionine + Phosphate + Diphosphate  (cytosol)
   Genes: AAN81976_1 or AAN82981_1

6. Cytosine 5 methyltransferase, EC 2.1.1.37
   S-Adenosyl-L-methionine + Cytosine <-> S-Adenosyl-L-homocysteine + H+ + 5-Methylcytosine  (cytosol)

7. S-adenosylhomocysteine nucleosidase, EC 3.2.2.9
   S-Adenosyl-L-homocysteine + H2O -> Adenine + S-Ribosyl-L-homocysteine  (cytosol)
   Genes: AAN78689_1

8. S-ribosylhomocysteine cleavage enzyme, EC 4.4.1.21
   S-Ribosyl-L-homocysteine -> 4,5-dihydroxy-2,3-pentanedione + L-Homocysteine  (cytosol)
   Genes: AAN81696_1

9. 4,5-dihydroxy-2,3-pentanedione cyclization (spontaneous)
   4,5-dihydroxy-2,3-pentanedione -> H2O + 4-hydroxy-5-methyl-3(2H)-furanone  (cytosol)
   Genes: none (spontaneous)

10. METS, EC 2.1.1.13
   5-Methyltetrahydrofolate + L-Homocysteine -> L-Methionine + 5,6,7,8-Tetrahydrofolate  (cytosol)
   Genes: AAN83184_1 or AAN83402_1

11. Methionine oxidation (spontaneous)
   Hydrogen peroxide + L-Methionine -> H2O + L-Methionine Sulfoxide  (cytosol)
   Genes: none (spontaneous)

12. L-methionine-S-oxide reductase, EC 1.8.4.14
   L-Methionine Sulfoxide + Reduced thioredoxin -> H2O + L-Methionine + Oxidized thioredoxin  (cytosol)
   Genes: (AAN81556_1 and AAN82805_1) or (AAN81556_1 and AAN83738_1) or (AAN82805_1 and AAN83133_1) or (AAN83133_1 and AAN83738_1)

13. Methionine oxidation 2 (spontaneous)
   Hydrogen peroxide + L-Methionine -> H2O + L-methionine-R-sulfoxide  (cytosol)
   Genes: none (spontaneous)

14. L-methionine-R-sulfoxide reductase, EC 1.8.4.14
   L-methionine-R-sulfoxide + Reduced thioredoxin -> H2O + L-Methionine + Oxidized thioredoxin  (cytosol)
   Genes: (AAN80642_1 and AAN81556_1) or (AAN80642_1 and AAN83133_1)

Genes: AAN78689_1, AAN80474_1, AAN81852_1, AAN82186_1, AAN83396_1, AAN81976_1, AAN82981_1, AAN83184_1, AAN83402_1, AAN81556_1, AAN82805_1, AAN83738_1, AAN83133_1, AAN80642_1, AAN81696_1, AAN83320_1

Subsystem: Methionine Metabolism